kegg:Aminobenzoate degradation in Pseudomonas putida KT2440
Subsystem of Pseudomonas putida KT2440 merged with RP_model_1_4 (brsynth/rptools), a genome-scale metabolic model of Pseudomonas putida KT2440. It holds 5 reactions and 6 genes.

reaction | equation | compartment | EC | gene rule | PMID
R2460D271 | H2O + (2E)-butenoyl-CoA <-> (3S)-hydroxybutanoyl-CoA | cytoplasm | 4.2.1.150, 4.2.1.17, 4.2.1.55 | FADB_PSEPK or Q88KS2_PSEPK | -
R1F6F6102 | H2O + benzaldehyde + NAD(+) -> 2 H(+) + NADH + benzoate | cytoplasm | 1.2.1.28, 1.2.1.29 | pWW0_131 | -
R3D1CB9F4 | H(+) + NADH + O2 + vanillate -> H2O + 3,4-dihydroxybenzoate + formaldehyde + NAD(+) | cytoplasm | 1.14.13.82 | Q88GI5_PSEPK and Q88GI6_PSEPK | -
R45EEEF4C | H2O + 4-hydroxy 3-methoxybenzaldehyde + NAD(+) -> 2 H(+) + NADH + vanillate | cytoplasm | 1.2.1.67 | Q88HJ9_PSEPK | -
RBD5405E2 | H2O + 4-hydroxybenzaldehyde + NAD(+) -> 2 H(+) + NADH + 4-hydroxybenzoate | cytoplasm | 1.2.1.28, 1.2.1.64 | Q88HJ9_PSEPK | -

Genes: pWW0_131, FADB_PSEPK, Q88KS2_PSEPK, Q88GI5_PSEPK, Q88GI6_PSEPK, Q88HJ9_PSEPK